AGORA2 Haemophilus sputorum CCUG 13788: Reactions with no subsystem
Organism: Haemophilus sputorum CCUG 13788
1 reaction.

- 0.0030965 10-Formyltetrahydrofolate + 0.0030965 2-Demethylmenaquinone 8 + 0.0030965 5-Methyltetrahydrofolate + 0.0030965 acyl carrier protein + 0.025011 Peptidoglycan polymer (n subunits) + 0.0030965 Adenosylcobalamin + 0.42793 L-alanine + 0.0030965 S-Adenosyl-L-methionine + 0.2467 L-arginine + 0.20083 L-asparagine + 0.20083 L-aspartate + 40.1102 ATP + 0.0030965 calcium(2+) + 0.0030965 Chloride + 0.010648 cardiolipin (tetraoctadecanoyl, n-C18:0) + 0.010648 cardiolipin (14-methyl-hexadecanoyl, anteiso-C17) + 0.010648 cardiolipin (15-methyl-hexadecanoyl, iso-C17) + 0.0030965 CoA + 0.0030965 Co2+ + 0.025011 core oligosaccharide lipid A + 0.084104 CTP + 0.0030965 Cu2+ + 0.076146 L-cysteine + 0.019316 dATP + 0.012729 dCTP + 0.012729 dGTP + DNA replication + 0.02504 dTDP-L-rhamnose + 0.019316 dTTP + 0.0030965 FAD + 0.0030965 Fe2+ + 0.0030965 Fe3+ + 0.21909 L-glutamine + 0.21909 L-glutamate + 0.50987 Glycine + 0.0030965 Reduced glutathione + 0.13541 GTP + 35.5403 H2O + 0.079264 L-histidine + 0.2418 L-isoleucine + 0.0030965 potassium + 0.02504 KDO(2)-lipid IV(A) with laurate + 0.37539 L-leucine + 0.28544 L-lysine + 0.1278 L-methionine + 0.0030965 magnesium + 0.0030965 Mn2+ + 0.0030965 Menaquinone 8 + 0.0030965 NAD+ + 0.0030965 NADP+ + 0.010648 phosphatidylethanolamine (dioctadecanoyl, n-C18:0) + 0.010648 Phosphatidylethanolamine (14-methyl-hexadecanoyl, anteiso-C17) + 0.010648 Phosphatidylethanolamine (15-methyl-hexadecanoyl, iso-C17) + 0.010648 Phosphatidylglycerol (dioctadecanoyl, n-C18:0) + 0.010648 Phosphatidylglycerol (14-methyl-hexadecanoyl, anteiso-C17) + 0.010648 Phosphatidylglycerol (15-methyl-hexadecanoyl, iso-C17) + 0.15452 L-phenylalanine + 0.0030965 Protoheme + 0.18435 L-proline + Protein biosynthesis + 0.0030965 Putrescine + 0.0030965 Pyridoxal 5-phosphate + 0.0030965 Ubiquinone-8 + 0.0030965 Riboflavin + RNA transcription + 0.17946 L-serine + 0.0030965 Siroheme + 0.0030965 sulfate + 0.0030965 Spermidine + 0.0030965 5,6,7,8-Tetrahydrofolate + 0.0030965 Thiamine diphosphate + 0.21107 L-threonine + 0.047202 L-tryptophan + 0.12068 L-tyrosine + 0.025011 Undecaprenyl diphosphate + 0.090832 UTP + 0.35223 L-valine + 0.0030965 Zinc -> 0.025011 Peptidoglycan polymer (n-1 subunits) + 40 ADP + 0.0030965 apoprotein + Produced biomass + 0.0030965 Cobinamide + 0.0030965 5,6-Dimethylbenzimidazole + 40 H+ + 39.9969 phosphate + 0.48461 Diphosphate in the cytoplasm. biomass270, no gene assigned.